Path2Models BMID000000141206: Arginine and proline metabolism
Organism: Bacillus subtilis subsp. spizizenii (strain ATCC 23059 / NRRL B-14472 / W23)
49 reactions and 47 genes.
The model assigns no subsystems; reactions are grouped by the KEGG pathway of their KEGG reaction, so a group may be only a fragment of its pathway. Arrows are two-way because the pipeline did not curate directions.

1. L-Glutamate:ammonia ligase (ADP-forming) (MNXR32767_i), EC 6.3.1.2
   H(+) + L-glutamine zwitterion + ADP + phosphate ⇌ NH4(+) + ATP + L-glutamate  (intracellular)
   Genes: BSUW23_08985 or BSUW23_01235 or BSUW23_07635

2. L-glutamate:NAD+ oxidoreductase (deaminating) (MNXR32818_i), EC 1.4.1.2, 1.4.1.3, 1.4.1.4
   H2O + NAD(+) + L-glutamate ⇌ H(+) + NADH(2-) + NH4(+) + 2-oxoglutarate  (intracellular)
   Genes: BSUW23_11275 or BSUW23_18665 or BSUW23_04840 or BSUW23_09815 or BSUW23_09820 or BSUW23_10970

3. N2-Acetyl-L-ornithine:2-oxoglutarate aminotransferase (MNXR30610_i), EC 2.6.1.11
   2-oxoglutarate + N(2)-acetyl-L-ornithine zwitterion ⇌ 2-acetamido-5-oxopentanoate + L-glutamate  (intracellular)
   Genes: BSUW23_05670

4. N-acetyl-L-glutamate-5-semialdehyde:NADP+ 5-oxidoreductase (phosphrylating) (MNXR571_i), EC 1.2.1.38
   H(+) + N-acetyl-L-gamma-glutamyl phosphate(3-) + NADPH ⇌ 2-acetamido-5-oxopentanoate + NADP(+) + phosphate  (intracellular)
   Genes: BSUW23_05655

5. (S)-1-pyrroline-5-carboxylate:NADP+ oxidoreductase (MNXR32829_i), EC 1.5.1.12
   2 H2O + (S)-1-pyrroline-5-carboxylate + NADP(+) ⇌ H(+) + NADPH + L-glutamate  (intracellular)
   Genes: BSUW23_01640 or BSUW23_18660

6. L-Glutamine amidohydrolase (MNXR32746_i), EC 1.4.1.13, 1.4.7.1, 3.5.1.2, 3.5.1.38, 4.3.3.6, 6.3.5.4, 6.3.5.5
   H2O + L-glutamine zwitterion ⇌ NH4(+) + L-glutamate  (intracellular)
   Genes: BSUW23_01235 or BSUW23_07635 or BSUW23_08985

7. (S)-1-pyrroline-5-carboxylate:NAD+ oxidoreductase (MNXR32068_i), EC 1.5.1.-, 1.5.1.12
   2 H2O + (S)-1-pyrroline-5-carboxylate + NAD(+) ⇌ H(+) + NADH(2-) + L-glutamate  (intracellular)
   Genes: BSUW23_01640 or BSUW23_18660

8. acetyl-CoA:L-glutamate N-acetyltransferase (MNXR30582_i), EC 2.1.4.1, 2.3.1.1
   H(+) + CoA + N-acetyl-L-glutamate(2-) ⇌ acetyl-CoA(4-) + L-glutamate  (intracellular)
   Genes: BSUW23_05660

9. acetyl-CoA:putrescine N-acetyltransferase (MNXR4515_i), EC 2.3.1.57
   H(+) + N-acetylputrescinium + CoA ⇌ putrescine + acetyl-CoA(4-)  (intracellular)
   Genes: BSUW23_12875

10. S-adenosylmethioninamine:putrescine 3-aminopropyltransferase (MNXR4892_i), EC 2.5.1.16
   H(+) + spermidine(3+) + 5'-S-methyl-5'-thioadenosine ⇌ putrescine + S-adenosylmethioninaminium  (intracellular)
   Genes: BSUW23_18520

11. S-adenosyl-L-methionine carboxy-lyase [(5-deoxy-5-adenosyl)(3-aminopropyl)methylsulfonium-forming] (MNXR484_i), EC 4.1.1.50
   H(+) + S-adenosyl-L-methionine ⇌ CO(2) + S-adenosylmethioninaminium  (intracellular)
   Genes: BSUW23_14100

12. S-adenosylmethioninamine:spermidine 3-aminopropyltransferase (MNXR4895_i), EC 2.5.1.16, 2.5.1.22
   H(+) + 5'-S-methyl-5'-thioadenosine + spermine(4+) ⇌ spermidine(3+) + S-adenosylmethioninaminium  (intracellular)
   Genes: BSUW23_18520

13. Urea amidohydrolase (MNXR5297_i), EC 3.5.1.5
   2 H(+) + urea + H2O ⇌ CO(2) + 2 NH4(+)  (intracellular)
   Genes: BSUW23_18050 or BSUW23_18055 or BSUW23_18060

14. N-Acetylputrescine:oxygen oxidoreductase(deaminating)(flavin-containing) (MNXR55048_i), EC 1.4.3.4
   H(+) + NH4(+) + 4-acetamidobutanal + hydrogen peroxide ⇌ H(+) + N-acetylputrescinium + H2O + dioxygen  (intracellular)
   Genes: BSUW23_10185

15. N-Acetylputrescine acetylhydrolase (MNXR6538_i), EC 3.5.1.62
   putrescine + acetate ⇌ N-acetylputrescinium + H2O  (intracellular)
   Genes: BSUW23_12875

16. L-Arginine,NADPH:oxygen oxidoreductase (N-(omega)-hydroxyarginine-forming) (MNXR55774_i), EC 1.14.13.165, 1.14.13.39
   H(+) + dioxygen + NADPH + L-argininium(1+) ⇌ H(+) + N(omega)-hydroxyarginine + H2O + NADP(+)  (intracellular)
   Genes: BSUW23_03875

17. L-Proline:NADP+ 5-oxidoreductase (MNXR55820_i), EC 1.5.1.2
   2 H(+) + (S)-1-pyrroline-5-carboxylate + NADPH ⇌ L-proline + NADP(+)  (intracellular)
   Genes: BSUW23_06615 or BSUW23_09835 or BSUW23_11740 or BSUW23_01635 or BSUW23_16070

18. trans-4-Hydroxy-L-proline:NADP+ 5-oxidoreductase (MNXR3012_i), EC 1.5.1.12, 1.5.1.2
   H(+) + H(+) + NADPH + 1-pyrroline-3-hydroxy-5-carboxylate ⇌ NADP(+) + trans-4-hydroxy-L-proline zwitterion  (intracellular)
   Genes: BSUW23_06615 or BSUW23_09835 or BSUW23_11740

19. trans-4-Hydroxy-L-proline:NAD+ 5-oxidoreductase (MNXR3011_i), EC 1.5.1.12, 1.5.1.2
   H(+) + H(+) + NADH(2-) + 1-pyrroline-3-hydroxy-5-carboxylate ⇌ NAD(+) + trans-4-hydroxy-L-proline zwitterion  (intracellular)
   Genes: BSUW23_06615 or BSUW23_09835 or BSUW23_11740

20. trans-4-Hydroxy-L-proline:(acceptor) oxidoreductase (MNXR59472_i), EC 1.5.-.-, 1.5.1.12, 1.5.99.8
   H(+) + FADH2 + 1-pyrroline-3-hydroxy-5-carboxylate ⇌ trans-4-hydroxy-L-proline zwitterion + FAD  (intracellular)
   Genes: BSUW23_06615 or BSUW23_09835 or BSUW23_11740

21. L-Proline:NAD+ 5-oxidoreductase (MNXR4062_i), EC 1.5.1.2, 1.5.99.8
   H(+) + H(+) + NADH(2-) + (S)-1-pyrroline-5-carboxylate ⇌ L-proline + NAD(+)  (intracellular)
   Genes: BSUW23_06615 or BSUW23_09835 or BSUW23_11740 or BSUW23_01635 or BSUW23_16070

22. L-1-Pyrroline-3-hydroxy-5-carboxylate:NAD+ oxidoreductase (MNXR26532_i), EC 1.5.1.-, 1.5.1.12
   2 H2O + NAD(+) + 1-pyrroline-3-hydroxy-5-carboxylate ⇌ H(+) + NADH(2-) + 4-hydroxy-L-glutamate(1-)  (intracellular)
   Genes: BSUW23_01640 or BSUW23_18660

23. L-1-Pyrroline-3-hydroxy-5-carboxylate:NADP+ oxidoreductase (MNXR26535_i), EC 1.5.1.12
   2 H2O + NADP(+) + 1-pyrroline-3-hydroxy-5-carboxylate ⇌ H(+) + 4-hydroxy-L-glutamate(1-) + NADPH  (intracellular)
   Genes: BSUW23_01640 or BSUW23_18660

24. L-erythro-4-Hydroxyglutamate:NAD+ oxidoreductase (MNXR54919_i), EC 1.5.1.12, 1.5.99.8
   H2O + L-4-hydroxyglutamate semialdehyde + NAD(+) ⇌ 2 H(+) + NADH(2-) + 4-hydroxy-L-glutamate(1-)  (intracellular)
   Genes: BSUW23_01640 or BSUW23_18660 or BSUW23_01635 or BSUW23_16070

25. L-erythro-4-hydroxyglutamate:2-oxoglutarate aminotransferase (MNXR59766_i), EC 2.6.1.1, 2.6.1.23
   2-oxoglutarate + 4-hydroxy-L-glutamate(1-) ⇌ L-glutamate + D-4-hydroxy-2-oxoglutarate  (intracellular)
   Genes: BSUW23_04840 or BSUW23_10970 or BSUW23_04885

26. D-Aspartate:2-oxoglutarate aminotransferase (MNXR59767_i), EC 2.6.1.21
   4-hydroxy-L-glutamate(1-) + oxaloacetate ⇌ D-4-hydroxy-2-oxoglutarate + D-aspartate(1-)  (intracellular)
   Genes: BSUW23_04885 or BSUW23_04840 or BSUW23_10970

27. D-4-Hydroxy-2-oxoglutarate glyoxylate-lyase (MNXR56317_i), EC 4.1.1.3, 4.1.2.14, 4.1.3.16
   pyruvate + glyoxylate ⇌ D-4-hydroxy-2-oxoglutarate  (intracellular)
   Genes: BSUW23_10825

28. N2-Acetyl-L-ornithine:L-glutamate N-acetyltransferase (MNXR33559_i), EC 2.3.1.35
   L-ornithinium(1+) + N-acetyl-L-glutamate(2-) ⇌ N(2)-acetyl-L-ornithine zwitterion + L-glutamate  (intracellular)
   Genes: BSUW23_05660 or BSUW23_07905 or BSUW23_10545

29. N2-Acetyl-L-ornithine amidohydrolase (MNXR437_i), EC 3.5.1.14, 3.5.1.16
   H2O + N(2)-acetyl-L-ornithine zwitterion ⇌ L-ornithinium(1+) + acetate  (intracellular)
   Genes: BSUW23_07905 or BSUW23_10545 or BSUW23_05660

30. Carbamoyl-phosphate:L-ornithine carbamoyltransferase (MNXR3940_i), EC 2.1.3.3
   H(+) + L-citrulline zwitterion + phosphate ⇌ L-ornithinium(1+) + carbamoyl phosphate(2-)  (intracellular)
   Genes: BSUW23_05685

31. L-Arginine amidinohydrolase (MNXR780_i), EC 3.5.3.1
   H2O + L-argininium(1+) ⇌ L-ornithinium(1+) + urea  (intracellular)
   Genes: BSUW23_20115

32. L-Ornithine:2-oxo-acid aminotransferase (MNXR32762_i), EC 2.6.1.13
   L-ornithinium(1+) + 2-oxoglutarate ⇌ L-glutamic 5-semialdehyde zwitterion + L-glutamate  (intracellular)
   Genes: BSUW23_20125

33. L-Glutamate 5-semialdehyde:NAD+ oxidoreductase (MNXR32297_i), EC 1.5.1.12
   H2O + L-glutamic 5-semialdehyde zwitterion + NAD(+) ⇌ 2 H(+) + NADH(2-) + L-glutamate  (intracellular)
   Genes: BSUW23_01640 or BSUW23_18660

34. ATP:L-glutamate 5-phosphotransferase (MNXR32778_i), EC 2.7.2.11
   ATP + L-glutamate ⇌ L-gamma-glutamyl phosphate(2-) + ADP  (intracellular)
   Genes: BSUW23_06720 or BSUW23_09830

35. L-glutamate-5-semialdehyde:NADP+ 5-oxidoreductase (phosphorylating) (MNXR2454_i), EC 1.2.1.41
   H(+) + L-gamma-glutamyl phosphate(2-) + NADPH ⇌ L-glutamic 5-semialdehyde zwitterion + NADP(+) + phosphate  (intracellular)
   Genes: BSUW23_06725

36. N-(omega)-Hydroxyarginine,NADPH:oxygen oxidoreductase (nitric-oxide-forming) (MNXR55775_i), EC 1.14.13.165, 1.14.13.39
   H(+) + 2 H2O + 2 L-citrulline zwitterion + 2 nitric oxide + NADP(+) ⇌ 2 H(+) + 2 N(omega)-hydroxyarginine + 2 dioxygen + NADPH  (intracellular)
   Genes: BSUW23_03875

37. L-Arginine,NADPH:oxygen oxidoreductase (nitric-oxide-forming) (MNXR7577_i), EC 1.14.13.165, 1.14.13.39
   4 H2O + 2 L-citrulline zwitterion + 2 nitric oxide + 3 NADP(+) ⇌ H(+) + 4 dioxygen + 3 NADPH + 2 L-argininium(1+)  (intracellular)
   Genes: BSUW23_03875

38. 2-(Nomega-L-arginino)succinate arginine-lyase (fumarate-forming) (MNXR782_i), EC 4.3.2.1
   L-argininium(1+) + fumarate(2-) ⇌ (N(omega)-L-arginino)succinate(1-)  (intracellular)
   Genes: BSUW23_14260

39. L-Citrulline:L-aspartate ligase (AMP-forming) (MNXR783_i), EC 6.3.4.5
   H(+) + diphosphate(3-) + AMP + (N(omega)-L-arginino)succinate(1-) ⇌ L-citrulline zwitterion + ATP + L-aspartate(1-)  (intracellular)
   Genes: BSUW23_14265

40. N-acetyl-L-citrulline amidohydrolase (MNXR8886_i), EC 3.5.1.16, 3.5.1.-
   H2O + N-acetyl-L-citrullinate ⇌ L-citrulline zwitterion + acetate  (intracellular)
   Genes: BSUW23_07905 or BSUW23_10545

41. L-Arginine iminohydrolase (MNXR777_i), EC 3.5.3.15, 3.5.3.6
   H2O + L-argininium(1+) ⇌ NH4(+) + L-citrulline zwitterion  (intracellular)
   Genes: BSUW23_03875

42. L-Glutamate:NADP+ oxidoreductase (deaminating) (MNXR33333_i), EC 1.4.1.13, 1.4.1.2, 1.4.1.3, 1.4.1.4
   H2O + NADP(+) + L-glutamate ⇌ H(+) + NH4(+) + 2-oxoglutarate + NADPH  (intracellular)
   Genes: BSUW23_04840 or BSUW23_09815 or BSUW23_09820 or BSUW23_10970 or BSUW23_11275 or BSUW23_18665

43. 4-Aminobutyraldehyde:NAD+ oxidoreductase (MNXR14923_i), EC 1.2.1.3
   H2O + 4-ammoniobutanal + NADP(+) ⇌ 2 H(+) + 4-aminobutanoate + NADPH  (intracellular)
   Genes: BSUW23_01265 or BSUW23_03745 or BSUW23_10320 or BSUW23_18755 or BSUW23_19900

44. 4-aminobutanal:NAD+ 1-oxidoreductase (MNXR337_i), EC 1.2.1.-, 1.2.1.19, 1.2.1.3
   H2O + 4-ammoniobutanal + NAD(+) ⇌ 2 H(+) + NADH(2-) + 4-aminobutanoate  (intracellular)
   Genes: BSUW23_01265 or BSUW23_03745 or BSUW23_10320 or BSUW23_18755 or BSUW23_19900

45. N4-Acetylaminobutanal:NAD+ oxidoreductase (MNXR3689_i), EC 1.2.1.3
   2 H(+) + NADH(2-) + 4-acetamidobutanoate ⇌ 4-acetamidobutanal + H2O + NAD(+)  (intracellular)
   Genes: BSUW23_01265 or BSUW23_03745 or BSUW23_10320 or BSUW23_18755 or BSUW23_19900

46. Agmatine amidinohydrolase (MNXR558_i), EC 3.5.3.11
   H2O + agmatinium(2+) ⇌ urea + putrescine  (intracellular)
   Genes: BSUW23_18515

47. L-proline:(acceptor) oxidoreductase (MNXR56693_i), EC 1.5.99.8
   H(+) + AH2 + (S)-1-pyrroline-5-carboxylate ⇌ L-proline + an oxidized electron acceptor  (intracellular)
   Genes: BSUW23_01635 or BSUW23_16070 or BSUW23_06615 or BSUW23_09835 or BSUW23_11740

48. R00135 (MNXR59113_i), EC 3.4.11.5
   H2O + a peptide ⇌ L-proline + a peptide  (intracellular)
   Genes: BSUW23_01890

49. ATP:N-acetyl-L-glutamate 5-phosphotransferase (MNXR382_i), EC 2.7.2.8
   ATP + N-acetyl-L-glutamate(2-) ⇌ N-acetyl-L-gamma-glutamyl phosphate(3-) + ADP  (intracellular)
   Genes: BSUW23_05665

Genes: BSUW23_18050, BSUW23_18055, BSUW23_18060, BSUW23_14265, BSUW23_14260, BSUW23_11275, BSUW23_18665, BSUW23_04840, BSUW23_09815, BSUW23_09820, BSUW23_10970, BSUW23_08985, BSUW23_01235, BSUW23_07635, BSUW23_01640, BSUW23_18660, BSUW23_18520, BSUW23_14100, BSUW23_05685, BSUW23_20115, BSUW23_05660, BSUW23_05665, BSUW23_05655, BSUW23_05670, BSUW23_07905, BSUW23_10545, BSUW23_20125, BSUW23_06615, BSUW23_09835, BSUW23_11740, BSUW23_01635, BSUW23_16070, BSUW23_01890, BSUW23_04885, BSUW23_10825, BSUW23_03875, BSUW23_18515, BSUW23_06720, BSUW23_09830, BSUW23_06725, BSUW23_01265, BSUW23_03745, BSUW23_10320, BSUW23_18755, BSUW23_19900, BSUW23_12875, BSUW23_10185